Protein degradation in Homo sapiens
Subsystem of Generic genome-scale metabolic model of Homo sapiens (QuantitativeBiology/ai-hackathon-humangem), a genome-scale metabolic model of Homo sapiens. It holds 35 reactions and 18 genes.

1. albumin (albumin)
   albumin + 608 ATP + 1216 H2O => 608 ADP + 63 alanine + 27 arginine + 17 asparagine + 36 aspartate + 35 cysteine + 62 glutamate + 20 glutamine + 13 glycine + 619 H+ + 16 histidine + 9 isoleucine + 64 leucine + 60 lysine + 7 methionine + 35 phenylalanine + 608 Pi + 24 proline + 28 serine + 29 threonine + 2 tryptophan + 19 tyrosine + 43 valine  (cytosol)
   Genes: ALB

2. albumin phosphorylation
   albumin + 608 ATP + 1216 H2O => 608 ADP + 63 alanine + 27 arginine + 17 asparagine + 36 aspartate + 35 cysteine + 62 glutamate + 20 glutamine + 13 glycine + 619 H+ + 16 histidine + 9 isoleucine + 64 leucine + 60 lysine + 7 methionine + 35 phenylalanine + 608 Pi + 24 proline + 28 serine + 29 threonine + 2 tryptophan + 19 tyrosine + 43 valine  (lysosome)
   Genes: CTSA or CTSG or LGMN or CTSZ or CTSH or CTSC or CTSD or CTSL or CTSV or CTSK or CTSS or CTSB or TPP1 or CTSW or CTSF or CTSE or CTSO

3. antichymotrypsin phosphorylation
   antichymotrypsin + 422 ATP + 844 H2O => 422 ADP + 34 alanine + 16 arginine + 19 asparagine + 25 aspartate + 3 cysteine + 29 glutamate + 17 glutamine + 16 glycine + 434 H+ + 9 histidine + 20 isoleucine + 59 leucine + 26 lysine + 14 methionine + 25 phenylalanine + 422 Pi + 16 proline + 30 serine + 29 threonine + 3 tryptophan + 9 tyrosine + 24 valine  (cytosol)

4. antichymotrypsin phosphorylation
   antichymotrypsin + 422 ATP + 844 H2O => 422 ADP + 34 alanine + 16 arginine + 19 asparagine + 25 aspartate + 3 cysteine + 29 glutamate + 17 glutamine + 16 glycine + 434 H+ + 9 histidine + 20 isoleucine + 59 leucine + 26 lysine + 14 methionine + 25 phenylalanine + 422 Pi + 16 proline + 30 serine + 29 threonine + 3 tryptophan + 9 tyrosine + 24 valine  (lysosome)
   Genes: CTSA or CTSG or LGMN or CTSZ or CTSH or CTSC or CTSD or CTSL or CTSV or CTSK or CTSS or CTSB or TPP1 or CTSW or CTSF or CTSE or CTSO

5. antitrypsin phosphorylation
   antitrypsin + 417 ATP + 834 H2O => 417 ADP + 26 alanine + 7 arginine + 19 asparagine + 24 aspartate + 3 cysteine + 32 glutamate + 18 glutamine + 24 glycine + 432 H+ + 13 histidine + 20 isoleucine + 51 leucine + 34 lysine + 10 methionine + 27 phenylalanine + 417 Pi + 19 proline + 25 serine + 30 threonine + 3 tryptophan + 6 tyrosine + 27 valine  (cytosol)

6. antitrypsin phosphorylation
   antitrypsin + 417 ATP + 834 H2O => 417 ADP + 26 alanine + 7 arginine + 19 asparagine + 24 aspartate + 3 cysteine + 32 glutamate + 18 glutamine + 24 glycine + 432 H+ + 13 histidine + 20 isoleucine + 51 leucine + 34 lysine + 10 methionine + 27 phenylalanine + 417 Pi + 19 proline + 25 serine + 30 threonine + 3 tryptophan + 6 tyrosine + 27 valine  (lysosome)
   Genes: CTSA or CTSG or LGMN or CTSZ or CTSH or CTSC or CTSD or CTSL or CTSV or CTSK or CTSS or CTSB or TPP1 or CTSW or CTSF or CTSE or CTSO

7. apoB100 phosphorylation
   apoB100 + 4560 ATP + 9120 H2O => 4560 ADP + 275 alanine + 150 arginine + 247 asparagine + 233 aspartate + 25 cysteine + 298 glutamate + 230 glutamine + 207 glycine + 4584 H+ + 115 histidine + 285 isoleucine + 533 leucine + 357 lysine + 79 methionine + 224 phenylalanine + 4560 Pi + 171 proline + 392 serine + 300 threonine + 37 tryptophan + 151 tyrosine + 252 valine  (cytosol)

8. apoB100 phosphorylation
   apoB100 + 4560 ATP + 9120 H2O => 4560 ADP + 275 alanine + 150 arginine + 247 asparagine + 233 aspartate + 25 cysteine + 298 glutamate + 230 glutamine + 207 glycine + 4584 H+ + 115 histidine + 285 isoleucine + 533 leucine + 357 lysine + 79 methionine + 224 phenylalanine + 4560 Pi + 171 proline + 392 serine + 300 threonine + 37 tryptophan + 151 tyrosine + 252 valine  (lysosome)
   Genes: CTSA or CTSG or LGMN or CTSZ or CTSH or CTSC or CTSD or CTSL or CTSV or CTSK or CTSS or CTSB or TPP1 or CTSW or CTSF or CTSE or CTSO

9. apo-[ACP] phosphorylation
   apo-[ACP] + 123 ATP + 246 H2O => 123 ADP + 11 alanine + 9 arginine + asparagine + 8 aspartate + 2 cysteine + 5 glutamate + 7 glutamine + 6 glycine + 123 H+ + histidine + 4 isoleucine + 20 leucine + 4 lysine + 5 methionine + 3 phenylalanine + 123 Pi + 9 proline + 8 serine + 6 threonine + 4 tyrosine + 11 valine  (cytosol)

10. mitoApo-[ACP] phosphorylation
   86 ATP + 172 H2O + mitoApo-[ACP] => 86 ADP + 3 alanine + arginine + asparagine + 13 aspartate + cysteine + 9 glutamate + 3 glutamine + 3 glycine + 100 H+ + histidine + 8 isoleucine + 10 leucine + 7 lysine + 5 methionine + 3 phenylalanine + 86 Pi + 5 proline + 3 serine + threonine + 4 tyrosine + 6 valine  (mitochondria)

11. apoC1 phosphorylation
   apoC1 + 82 ATP + 164 H2O => 82 ADP + 5 alanine + 4 arginine + asparagine + 4 aspartate + 8 glutamate + 3 glutamine + 3 glycine + 81 H+ + 4 isoleucine + 12 leucine + 9 lysine + 2 methionine + 4 phenylalanine + 82 Pi + 4 proline + 9 serine + 3 threonine + tryptophan + 7 valine  (cytosol)

12. apoC2 phosphorylation
   apoC2 + 100 ATP + 200 H2O => 100 ADP + 7 alanine + 2 arginine + asparagine + 4 aspartate + 8 glutamate + 8 glutamine + 5 glycine + 104 H+ + isoleucine + 15 leucine + 6 lysine + 3 methionine + 4 phenylalanine + 100 Pi + 5 proline + 9 serine + 10 threonine + tryptophan + 5 tyrosine + 7 valine  (cytosol)

13. apoC3 phosphorylation
   apoC3 + 98 ATP + 196 H2O => 98 ADP + 15 alanine + 4 arginine + 7 aspartate + 5 glutamate + 6 glutamine + 3 glycine + 100 H+ + histidine + 11 leucine + 6 lysine + 3 methionine + 4 phenylalanine + 98 Pi + 3 proline + 12 serine + 5 threonine + 3 tryptophan + 2 tyrosine + 9 valine  (cytosol)

14. fibrinogen phosphorylation
   2673 ATP + fibrinogen + 5346 H2O => 2673 ADP + 134 alanine + 134 arginine + 138 asparagine + 176 aspartate + 48 cysteine + 186 glutamate + 110 glutamine + 262 glycine + 2747 H+ + 62 histidine + 104 isoleucine + 166 leucine + 154 lysine + 48 methionine + 98 phenylalanine + 2673 Pi + 114 proline + 278 serine + 182 threonine + 60 tryptophan + 98 tyrosine + 122 valine  (cytosol)

15. fibrinogen phosphorylation
   2673 ATP + fibrinogen + 5346 H2O => 2673 ADP + 134 alanine + 134 arginine + 138 asparagine + 176 aspartate + 48 cysteine + 186 glutamate + 110 glutamine + 262 glycine + 2747 H+ + 62 histidine + 104 isoleucine + 166 leucine + 154 lysine + 48 methionine + 98 phenylalanine + 2673 Pi + 114 proline + 278 serine + 182 threonine + 60 tryptophan + 98 tyrosine + 122 valine  (lysosome)
   Genes: CTSA or CTSG or LGMN or CTSZ or CTSH or CTSC or CTSD or CTSL or CTSV or CTSK or CTSS or CTSB or TPP1 or CTSW or CTSF or CTSE or CTSO

16. haptoglobin phosphorylation
   405 ATP + 810 H2O + haptoglobin => 405 ADP + 30 alanine + 9 arginine + 21 asparagine + 25 aspartate + 12 cysteine + 25 glutamate + 17 glutamine + 31 glycine + 411 H+ + 13 histidine + 18 isoleucine + 31 leucine + 35 lysine + 5 methionine + 8 phenylalanine + 405 Pi + 21 proline + 18 serine + 22 threonine + 8 tryptophan + 21 tyrosine + 36 valine  (cytosol)

17. haptoglobin phosphorylation
   405 ATP + 810 H2O + haptoglobin => 405 ADP + 30 alanine + 9 arginine + 21 asparagine + 25 aspartate + 12 cysteine + 25 glutamate + 17 glutamine + 31 glycine + 411 H+ + 13 histidine + 18 isoleucine + 31 leucine + 35 lysine + 5 methionine + 8 phenylalanine + 405 Pi + 21 proline + 18 serine + 22 threonine + 8 tryptophan + 21 tyrosine + 36 valine  (lysosome)
   Genes: CTSA or CTSG or LGMN or CTSZ or CTSH or CTSC or CTSD or CTSL or CTSV or CTSK or CTSS or CTSB or TPP1 or CTSW or CTSF or CTSE or CTSO

18. plasminogen phosphorylation
   809 ATP + 1618 H2O + plasminogen => 809 ADP + 37 alanine + 42 arginine + 40 asparagine + 36 aspartate + 48 cysteine + 56 glutamate + 31 glutamine + 62 glycine + 810 H+ + 24 histidine + 22 isoleucine + 48 leucine + 49 lysine + 11 methionine + 21 phenylalanine + 809 Pi + 69 proline + 56 serine + 61 threonine + 19 tryptophan + 30 tyrosine + 48 valine  (cytosol)

19. plasminogen phosphorylation
   809 ATP + 1618 H2O + plasminogen => 809 ADP + 37 alanine + 42 arginine + 40 asparagine + 36 aspartate + 48 cysteine + 56 glutamate + 31 glutamine + 62 glycine + 810 H+ + 24 histidine + 22 isoleucine + 48 leucine + 49 lysine + 11 methionine + 21 phenylalanine + 809 Pi + 69 proline + 56 serine + 61 threonine + 19 tryptophan + 30 tyrosine + 48 valine  (lysosome)
   Genes: CTSA or CTSG or LGMN or CTSZ or CTSH or CTSC or CTSD or CTSL or CTSV or CTSK or CTSS or CTSB or TPP1 or CTSW or CTSF or CTSE or CTSO

20. prothrombin phosphorylation
   621 ATP + 1242 H2O + prothrombin => 621 ADP + 42 alanine + 44 arginine + 25 asparagine + 35 aspartate + 26 cysteine + 51 glutamate + 26 glutamine + 49 glycine + 634 H+ + 13 histidine + 22 isoleucine + 51 leucine + 29 lysine + 9 methionine + 21 phenylalanine + 621 Pi + 33 proline + 38 serine + 36 threonine + 14 tryptophan + 21 tyrosine + 37 valine  (cytosol)

21. prothrombin phosphorylation
   621 ATP + 1242 H2O + prothrombin => 621 ADP + 42 alanine + 44 arginine + 25 asparagine + 35 aspartate + 26 cysteine + 51 glutamate + 26 glutamine + 49 glycine + 634 H+ + 13 histidine + 22 isoleucine + 51 leucine + 29 lysine + 9 methionine + 21 phenylalanine + 621 Pi + 33 proline + 38 serine + 36 threonine + 14 tryptophan + 21 tyrosine + 37 valine  (lysosome)
   Genes: CTSA or CTSG or LGMN or CTSZ or CTSH or CTSC or CTSD or CTSL or CTSV or CTSK or CTSS or CTSB or TPP1 or CTSW or CTSF or CTSE or CTSO

22. [apotransferin] phosphorylation
   MAM00186c + 697 ATP + 1394 H2O => 697 ADP + 61 alanine + 27 arginine + 34 asparagine + 45 aspartate + 40 cysteine + 42 glutamate + 17 glutamine + 52 glycine + 699 H+ + 19 histidine + 15 isoleucine + 65 leucine + 58 lysine + 10 methionine + 28 phenylalanine + 697 Pi + 32 proline + 41 serine + 30 threonine + 8 tryptophan + 26 tyrosine + 48 valine  (cytosol)

23. [apotransferin] phosphorylation
   MAM00186l + 697 ATP + 1394 H2O => 697 ADP + 61 alanine + 27 arginine + 34 asparagine + 45 aspartate + 40 cysteine + 42 glutamate + 17 glutamine + 52 glycine + 699 H+ + 19 histidine + 15 isoleucine + 65 leucine + 58 lysine + 10 methionine + 28 phenylalanine + 697 Pi + 32 proline + 41 serine + 30 threonine + 8 tryptophan + 26 tyrosine + 48 valine  (lysosome)
   Genes: CTSA or CTSG or LGMN or CTSZ or CTSH or CTSC or CTSD or CTSL or CTSV or CTSK or CTSS or CTSB or TPP1 or CTSW or CTSF or CTSE or CTSO

24. apoE phosphorylation
   apoE + 316 ATP + 632 H2O => 316 ADP + 39 alanine + 34 arginine + asparagine + 11 aspartate + 2 cysteine + 40 glutamate + 32 glutamine + 18 glycine + 320 H+ + 2 histidine + 2 isoleucine + 41 leucine + 13 lysine + 8 methionine + 4 phenylalanine + 316 Pi + 8 proline + 14 serine + 12 threonine + 8 tryptophan + 4 tyrosine + 24 valine  (cytosol)

25. apoE phosphorylation
   apoE + 316 ATP + 632 H2O => 316 ADP + 39 alanine + 34 arginine + asparagine + 11 aspartate + 2 cysteine + 40 glutamate + 32 glutamine + 18 glycine + 320 H+ + 2 histidine + 2 isoleucine + 41 leucine + 13 lysine + 8 methionine + 4 phenylalanine + 316 Pi + 8 proline + 14 serine + 12 threonine + 8 tryptophan + 4 tyrosine + 24 valine  (lysosome)
   Genes: CTSA or CTSG or LGMN or CTSZ or CTSH or CTSC or CTSD or CTSL or CTSV or CTSK or CTSS or CTSB or TPP1 or CTSW or CTSF or CTSE or CTSO

26. apoA1 phosphorylation
   apoA1 + 266 ATP + 532 H2O => 266 ADP + 23 alanine + 17 arginine + 5 asparagine + 16 aspartate + 30 glutamate + 19 glutamine + 11 glycine + 273 H+ + 6 histidine + 41 leucine + 22 lysine + 4 methionine + 8 phenylalanine + 266 Pi + 10 proline + 16 serine + 12 threonine + 5 tryptophan + 7 tyrosine + 15 valine  (cytosol)

27. apoA1 phosphorylation
   apoA1 + 266 ATP + 532 H2O => 266 ADP + 23 alanine + 17 arginine + 5 asparagine + 16 aspartate + 30 glutamate + 19 glutamine + 11 glycine + 273 H+ + 6 histidine + 41 leucine + 22 lysine + 4 methionine + 8 phenylalanine + 266 Pi + 10 proline + 16 serine + 12 threonine + 5 tryptophan + 7 tyrosine + 15 valine  (lysosome)
   Genes: CTSA or CTSG or LGMN or CTSZ or CTSH or CTSC or CTSD or CTSL or CTSV or CTSK or CTSS or CTSB or TPP1 or CTSW or CTSF or CTSE or CTSO

28. STAR phosphorylation
   284 ATP + 568 H2O + STAR => 284 ADP + 21 alanine + 20 arginine + 11 asparagine + 10 aspartate + 5 cysteine + 22 glutamate + 17 glutamine + 21 glycine + 277 H+ + 6 histidine + 10 isoleucine + 31 leucine + 19 lysine + 12 methionine + 6 phenylalanine + 284 Pi + 12 proline + 20 serine + 12 threonine + 5 tryptophan + 4 tyrosine + 21 valine  (lysosome)
   Genes: CTSA or CTSG or LGMN or CTSZ or CTSH or CTSC or CTSD or CTSL or CTSV or CTSK or CTSS or CTSB or TPP1 or CTSW or CTSF or CTSE or CTSO

29. GM2A phosphorylation
   192 ATP + GM2A + 384 H2O => 192 ADP + 10 alanine + 4 arginine + 3 asparagine + 9 aspartate + 8 cysteine + 11 glutamate + 4 glutamine + 13 glycine + 197 H+ + 3 histidine + 12 isoleucine + 28 leucine + 11 lysine + 4 methionine + 5 phenylalanine + 192 Pi + 19 proline + 20 serine + 10 threonine + 3 tryptophan + 4 tyrosine + 12 valine  (lysosome)
   Genes: CTSA or CTSG or LGMN or CTSZ or CTSH or CTSC or CTSD or CTSL or CTSV or CTSK or CTSS or CTSB or TPP1 or CTSW or CTSF or CTSE or CTSO

30. apocytochrome-C phosphorylation
   apocytochrome-C + 324 ATP + 648 H2O => 324 ADP + 38 alanine + 23 arginine + 5 asparagine + 14 aspartate + 6 cysteine + 15 glutamate + 7 glutamine + 28 glycine + 316 H+ + 10 histidine + 6 isoleucine + 37 leucine + 14 lysine + 14 methionine + 10 phenylalanine + 324 Pi + 26 proline + 25 serine + 10 threonine + 3 tryptophan + 14 tyrosine + 20 valine  (lysosome)
   Genes: CTSA or CTSG or LGMN or CTSZ or CTSH or CTSC or CTSD or CTSL or CTSV or CTSK or CTSS or CTSB or TPP1 or CTSW or CTSF or CTSE or CTSO

31. very-long-chain (3R)-3-hydroxyacyl-CoA dehydratase (glycogenin), EC 4.2.1.134
   349 ATP + glycogenin + 698 H2O => 349 ADP + 22 alanine + 12 arginine + 12 asparagine + 26 aspartate + 6 cysteine + 15 glutamate + 14 glutamine + 18 glycine + 360 H+ + 9 histidine + 12 isoleucine + 39 leucine + 18 lysine + 8 methionine + 20 phenylalanine + 349 Pi + 15 proline + 31 serine + 25 threonine + 7 tryptophan + 13 tyrosine + 28 valine  (cytosol)
   Evidence: PMID 10395894, 10721716, 15489334, 8602861, 8661012

32. apoB48 phosphorylation
   apoB48 + 4562 ATP + 9124 H2O => 4562 ADP + 276 alanine + 150 arginine + 245 asparagine + 234 aspartate + 24 cysteine + 297 glutamate + 231 glutamine + 207 glycine + 4587 H+ + 114 histidine + 287 isoleucine + 536 leucine + 356 lysine + 79 methionine + 224 phenylalanine + 4562 Pi + 171 proline + 393 serine + 299 threonine + 37 tryptophan + 153 tyrosine + 250 valine  (lysosome)
   Genes: CTSA or CTSG or LGMN or CTSZ or CTSH or CTSC or CTSD or CTSL or CTSV or CTSK or CTSS or CTSB or TPP1 or CTSW or CTSF or CTSE or CTSO

33. LPL phosphorylation
   474 ATP + 948 H2O + LPL => 474 ADP + 34 alanine + 22 arginine + 20 asparagine + 22 aspartate + 10 cysteine + 31 glutamate + 13 glutamine + 32 glycine + 470 H+ + 16 histidine + 25 isoleucine + 38 leucine + 35 lysine + 7 methionine + 21 phenylalanine + 474 Pi + 20 proline + 43 serine + 25 threonine + 9 tryptophan + 17 tyrosine + 35 valine  (lysosome)

34. thioredoxin phosphorylation
   104 ATP + 208 H2O + thioredoxin => 104 ADP + 8 alanine + 3 asparagine + 7 aspartate + 5 cysteine + 10 glutamate + 5 glutamine + 5 glycine + 109 H+ + histidine + 4 isoleucine + 6 leucine + 12 lysine + 3 methionine + 9 phenylalanine + 104 Pi + 3 proline + 7 serine + 4 threonine + tryptophan + tyrosine + 11 valine  (cytosol)

35. mitothioredoxin phosphorylation
   165 ATP + 330 H2O + mitothioredoxin => 165 ADP + 11 alanine + 9 arginine + 4 asparagine + 12 aspartate + 3 cysteine + 6 glutamate + 10 glutamine + 10 glycine + 163 H+ + 3 histidine + 9 isoleucine + 15 leucine + 11 lysine + 4 methionine + 6 phenylalanine + 165 Pi + 12 proline + 8 serine + 12 threonine + 2 tryptophan + 2 tyrosine + 17 valine  (cytosol)

Genes: ALB, CTSA, CTSG, LGMN, CTSZ, CTSH, CTSC, CTSD, CTSL, CTSV, CTSK, CTSS, CTSB, TPP1, CTSW, CTSF, CTSE, CTSO